Galactose metabolism in Chlamydia trachomatis L1/1322/p2
Subsystem of Path2Models BMID000000142768, a genome-scale metabolic model of Chlamydia trachomatis L1/1322/p2. It holds 5 reactions and 2 genes.
The model assigns no subsystems; reactions are grouped by the KEGG pathway of their KEGG reaction, so a group may be only a fragment of its pathway. Arrows are two-way because the pipeline did not curate directions.

- H(+) + D-tagatose 1,6-bisphosphate + ADP <=> ATP + D-tagatofuranose 6-phosphate(2-) in the intracellular. ATP:D-tagatose-6-phosphate 1-phosphotransferase (EC 2.7.1.11, 2.7.1.144, 2.7.1.145, 2.7.1.56), encoded by L11322_00207. KEGG R03236.
- 2 H(+) + D-tagatose 1,6-bisphosphate + CDP <=> CTP(3-) + D-tagatofuranose 6-phosphate(2-) in the intracellular. CTP:D-Tagatose 6-phosphate 1-phosphotransferase (EC 2.7.1.11), encoded by L11322_00207. KEGG R03237.
- 2 H(+) + D-tagatose 1,6-bisphosphate + UDP <=> UTP (3-) + D-tagatofuranose 6-phosphate(2-) in the intracellular. UTP:D-Tagatose 6-phosphate 1-phosphotransferase (EC 2.7.1.11), encoded by L11322_00207. KEGG R03238.
- 2 H(+) + D-tagatose 1,6-bisphosphate + IDP <=> ITP(3-) + D-tagatofuranose 6-phosphate(2-) in the intracellular. ITP:D-Tagatose 6-phosphate 1-phosphotransferase (EC 2.7.1.11), encoded by L11322_00207. KEGG R03239.
- alpha-D-glucose 6-phosphate(2-) <=> alpha-D-glucose 1-phosphate(2-) in the intracellular. alpha-D-Glucose 1-phosphate 1,6-phosphomutase (EC 5.4.2.10, 5.4.2.2, 5.4.2.5, 5.4.2.6, 5.4.2.8), encoded by MetaCyc_GJU4_309_MONOMER. KEGG R00959.